One subsystem of AGORA2 Lachnoclostridium nov ERR1022388, a genome-scale metabolic model of Lachnoclostridium nov ERR1022388, version 2.01: 5 reactions and 7 genes.
Reactions are grouped by the subsystem they have in other AGORA2 strains.

1. Galactitol-1-phosphate dehydrogenase, EC 1.1.1.251
   Galactitol 1-phosphate + NAD+ <-> H+ + NADH + D-Tagatose 6-phosphate  (cytoplasm)
   Genes: ERR1022388.contigs.RAST.CDS.975

2. b-galactosidase, EC 3.2.1.23
   H2O + Lactose -> D-Galactose + D-glucose  (cytoplasm)
   Genes: ERR1022388.contigs.RAST.CDS.1555 or ERR1022388.contigs.RAST.CDS.1418 or ERR1022388.contigs.RAST.CDS.2412

3. Galactokinase, EC 2.7.1.6
   ATP + D-Galactose -> ADP + D-galactopyranose 1-phosphate + H+  (cytoplasm)
   Genes: ERR1022388.contigs.RAST.CDS.824

4. Galactose-1-Phosphate Uridylyltransferase, EC 2.7.7.10, 2.7.7.64
   D-galactopyranose 1-phosphate + H+ + UTP <-> Diphosphate + UDP-D-galactose(2-)  (cytoplasm)
   Genes: ERR1022388.contigs.RAST.CDS.823

5. UDPglucose 4-Epimerase, EC 5.1.3.2
   UDPglucose <-> UDP-D-galactose(2-)  (cytoplasm)
   Genes: ERR1022388.contigs.RAST.CDS.1516

Genes: ERR1022388.contigs.RAST.CDS.824, ERR1022388.contigs.RAST.CDS.823, ERR1022388.contigs.RAST.CDS.975, ERR1022388.contigs.RAST.CDS.1555, ERR1022388.contigs.RAST.CDS.1418, ERR1022388.contigs.RAST.CDS.2412, ERR1022388.contigs.RAST.CDS.1516

Subsystem: Galactose metabolism